One subsystem of blankName (saracardoso/Metabolic_Models), a genome-scale metabolic model of Homo sapiens: 63 reactions and 50 genes.

- ATP + glycerate -> 3-phospho-D-glycerate + ADP + H+ in the cytosol. MAR00457 (EC 2.7.1.31), encoded by GLYCTK. PMID 16753811, 216417, 2537226, 6252205. Rhea 23517, 23516; KEGG R01514; MetaNetX MNXR100328. Closed in the default model.
- 3-phospho-D-glycerate + NAD+ <-> 3-phosphonooxypyruvate + H+ + NADH in the cytosol. MAR03839 (EC 1.1.1.95), encoded by PHGDH or UBAC2. PMID 14645240. KEGG R01513; MetaNetX MNXR102527.
- 3-phosphonooxypyruvate + glutamate <-> 3-phosphoserine + AKG in the cytosol. MAR03841 (EC 2.6.1.52), encoded by PSAT1. PMID 12633500, 6089514. KEGG R04173; MetaNetX MNXR103225.
- 3-phosphoserine + H2O -> Pi + serine in the cytosol. MAR03843 (EC 3.1.3.3), encoded by VPS29 or PSPH. PMID 4307821. KEGG R00582; MetaNetX MNXR103260. Closed in the default model.
- serine + THF -> 5,10-methylene-THF + glycine + H2O in the cytosol. MAR03845 (EC 2.1.2.1), encoded by SHMT1. PMID 10762066, 6821365, 8505317. Rhea 15484, 15481; KEGG R00945; MetaNetX MNXR100142. Closed in the default model.
- glycine + SAM -> H+ + SAH + sarcosine in the cytosol. MAR03901 (EC 2.1.1.20), encoded by GNMT. PMID 9597750. Rhea 19938, 19937; KEGG R00367; MetaNetX MNXR100391.
- formaldehyde + H+ + NADPH + sarcosine <-> dimethylglycine + H2O + NADP+ in the cytosol. MAR04700 (EC 1.5.8.4), encoded by PDPR or DMGDH. KEGG R01565; MetaNetX MNXR107055.
- arginine + glycine <-> guanidinoacetate + ornithine in the cytosol. MAR04582 (EC 2.1.4.1), encoded by GATM. PMID 15465786, 9148748. KEGG R00565; MetaNetX MNXR106585.
- glycine + hexanoyl-CoA -> CoA + H+ + Hexanoyl-Glycine in the cytosol. Formation of Hexanoyl-Glycine (EC 2.3.1.13), encoded by GLYAT. PMID 500826, 8283379, 22133302, 8725270. Closed in the default model.
- glycine + Suberyl Coenzyme A -> CoA + H+ + Suberyl-Glycine in the cytosol. Formation of Suberyl-Glycine (EC 2.3.1.13), encoded by GLYAT. PMID 2775902, 947635. Closed in the default model.
- serine -> H+ + NH3 + pyruvate in the cytosol. MAR03883 (EC 4.3.1.17, 4.3.1.19), encoded by SDS or SDSL or SRR. PMID 4433562. KEGG R00220; MetaNetX MNXR104339. Closed in the default model.
- pyruvate + serine -> alanine + hydroxypyruvate in the cytosol. MAR04198 (EC 2.6.1.51), encoded by AGXT. PMID 10347152, 6469715. KEGG R00585; MetaNetX MNXR104504.
- serine -> dehydroalanine + H2O in the cytosol. MAR04200 (EC 4.3.1.17, 4.3.1.19), encoded by SDS or SDSL or SRR. PMID 4433562. KEGG R00590; MetaNetX MNXR104344. Closed in the default model.
- dehydroalanine + H2O -> H+ + NH3 + pyruvate in the cytosol. MAR03974 (EC 4.3.1.17, 4.3.1.19), encoded by SDS or SDSL or SRR. PMID 15618015, 4156834. KEGG R08698; MetaNetX MNXR94778. Closed in the default model.
- ATP + glycerate -> 3-phospho-D-glycerate + ADP + H+ in the mitochondria. MAR00460 (EC 2.7.1.31), encoded by GLYCTK. PMID 16753811, 216417, 2537226, 6252205. Rhea 23517, 23516; KEGG R01514; MetaNetX MNXR100328. Closed in the default model.
- CoA + H+ + isobutyrylglycine <-> glycine + isobutyryl-CoA in the mitochondria. MAR03750 (EC 2.3.1.13), encoded by GLYAT or GLYATL2 or GLYATL1. PMID 3707752. MetaNetX MNXR103672.
- CoA + H+ + isovalerylglycine <-> glycine + isovaleryl-CoA in the mitochondria. MAR03771 (EC 2.3.1.13), encoded by GLYAT or GLYATL2 or GLYATL1. PMID 3707752. MetaNetX MNXR103670.
- 2-methylbutyryl-CoA + glycine -> 2-methylbutyrylglycine + CoA + H+ in the mitochondria. MAR03782 (EC 2.3.1.13), encoded by GLYAT or GLYATL2 or GLYATL1. PMID 3707752. MetaNetX MNXR103671. Closed in the default model.
- CoA + L-2-amino-3-oxobutanoic acid <-> acetyl-CoA + glycine in the mitochondria. MAR03847 (EC 2.3.1.29), encoded by GCAT. Rhea 20739, 20736; KEGG R00371; MetaNetX MNXR100313.
- acetyl-CoA + glycine -> CoA + H+ + Acetyl-Glycine in the mitochondria. Acetylation of Glycine, no gene assigned. PMID 24816252.
- acetyl-CoA + threonine -> CoA + H+ + Acetyl-Threonine in the mitochondria. Acetylation of Threonine, no gene assigned. PMID 24816252. Closed in the default model.
- acetyl-CoA + homoserine -> CoA + H+ + Acetylhomoserine in the mitochondria. Acetylation of Homoserine, no gene assigned. PMID 24816252. Closed in the default model.
- glycine + H+ + succinyl-CoA -> 5-aminolevulinate + CO2 + CoA in the mitochondria. MAR04742 (EC 2.3.1.37), encoded by ALAS1 or ALAS2 or CPNE7. PMID 7592562. Rhea 12922, 12921; KEGG R00830; MetaNetX MNXR95695.
- 5,10-methylene-THF + glycine + H2O -> serine + THF in the mitochondria. MAR04792 (EC 2.1.2.1), encoded by SHMT2. PMID 10762066, 6821365, 8505317. Rhea 15484, 15481; KEGG R00945; MetaNetX MNXR100142. Closed in the default model.
- S-aminomethyldihydrolipoamide + THF -> 5,10-methylene-THF + dihydrolipoamide + H+ + NH3 in the mitochondria. MAR08434 (EC 1.8.1.4, 2.1.2.10), encoded by DLD and GCSH and AMT and GLDC. MetaNetX MNXR100067. Closed in the default model.
- H+ + lipoamide + NADH <-> dihydrolipoamide + NAD+ in the mitochondria. MAR06409 (EC 1.8.1.4, 2.1.2.10), encoded by DLD and GCSH and AMT and GLDC. PMID 2643922. KEGG R01698; MetaNetX MNXR100066.
- S-aminomethyldihydrolipoylprotein + THF -> 5,10-methylene-THF + dihydrolipoylprotein + H+ + NH3 in the mitochondria. MAR08436 (EC 1.8.1.4, 2.1.2.10), encoded by DLD and GCSH and AMT and GLDC. KEGG R04125; MetaNetX MNXR100068, MNXR100070. Closed in the default model.
- glycine + H+ + lipoamide -> CO2 + S-aminomethyldihydrolipoamide in the mitochondria. MAR08433 (EC 1.8.1.4, 2.1.2.10), encoded by DLD and GCSH and AMT and GLDC. MetaNetX MNXR100066. Closed in the default model.
- glycine + H+ + lipoylprotein -> CO2 + S-aminomethyldihydrolipoylprotein in the mitochondria. MAR08435 (EC 1.4.4.2), encoded by DLD and GCSH and AMT and GLDC. KEGG R03425; MetaNetX MNXR100067, MNXR100069. Closed in the default model.
- glycine + propanoyl-CoA -> CoA + H+ + Propionyl-Glycine in the mitochondria. Formation of Propionyl-Glycine (EC 2.3.1.13), encoded by GLYAT. Closed in the default model.
- glycine + tiglyl-CoA -> CoA + H+ + Tiglyl Glycine in the mitochondria. Formation of Tiglylglycine (EC 2.3.1.13), encoded by GLYAT. Closed in the default model.
- 3-methylcrotonyl-CoA + FADH2 <-> FAD + isovaleryl-CoA in the mitochondria. MAR03770 (EC 1.3.8.5), encoded by ACADSB. KEGG R04095.
- FADH2 + methacrylyl-CoA <-> FAD + isobutyryl-CoA in the mitochondria. MAR03752 (EC 1.3.8.5), encoded by ACADSB.
- 3-methylcrotonoylglycine + CoA + H+ -> 3-methylcrotonyl-CoA + glycine in the mitochondria. MAR03772 (EC 2.3.1.13), encoded by GLYAT or GLYATL2 or GLYATL1. PMID 657530, 11406611. MetaNetX MNXR103609. Closed in the default model.
- 2-methylbutyryl-CoA + FAD <-> FADH2 + tiglyl-CoA in the mitochondria. MAR03784 (EC 1.3.8.5), encoded by ACADSB.
- H2O + O2 + sarcosine -> formaldehyde + glycine + H2O2 in the peroxisome. MAR03849 (EC 1.5.3.1, 1.5.99.1), encoded by SARDH or PIPOX. Rhea 13314, 13313; KEGG R00610. Closed in the default model.
- glycine + H2O + O2 -> glyoxalate + H+ + H2O2 + NH3 in the peroxisome. MAR04789 (EC 1.4.3.3), encoded by DAO. KEGG R00366; MetaNetX MNXR100352.
- alanine + glyoxalate -> glycine + pyruvate in the peroxisome. MAR04791 (EC 2.6.1.44), encoded by AGXT. KEGG R00369; MetaNetX MNXR95618. Closed in the default model.
- pyruvate + serine -> alanine + hydroxypyruvate in the peroxisome. MAR04467 (EC 2.6.1.51), encoded by AGXT. KEGG R00585; MetaNetX MNXR104504. Closed in the default model.
- aminoacetone + H2O + O2 -> H+ + H2O2 + methylglyoxal + NH3 in the cytosol. MAR03852 (EC 1.4.3.21), encoded by AOC3. KEGG R02529; MetaNetX MNXR95149. Closed in the default model.
- H+ + methylglyoxal + NADH -> D-lactaldehyde + NAD+ in the cytosol. MAR03856 (EC 1.1.1.79, 1.1.1.81), encoded by GRHPR. KEGG R02527; MetaNetX MNXR101008. Closed in the default model.
- H+ + L-2-amino-3-oxobutanoic acid -> aminoacetone + CO2 in the mitochondria. MAR03860, no gene assigned. KEGG R03758; MetaNetX MNXR95851.
- 2-amino-3-oxoadipate + CoA -> glycine + succinyl-CoA in the mitochondria. MAR03939 (EC 2.3.1.37), encoded by ALAS1 or ALAS2 or CPNE7. PMID 7592562. KEGG R00831. Closed in the default model.
- H2O + N-acetyl-L-alanine -> acetate + alanine in the cytosol. MAR04199 (EC 3.5.1.14), encoded by ABHD14A-ACY1 or ACY1. PMID 9518469. MetaNetX MNXR103710. Closed in the default model.
- ATP + creatine -> ADP + creatine-phosphate + H+ in the cytosol. MAR04584 (EC 2.7.3.2), encoded by CKM or CKMT2 or CKB or CKMT1A or CKMT1B. Closed in the default model.
- choline + NAD+ -> betaine_aldehyde + H+ + NADH in the cytosol. MAR04696 (EC 1.1.99.1), encoded by CHDH. KEGG R08557; MetaNetX MNXR96697.
- betaine_aldehyde + H2O + NAD+ -> betaine + 2 H+ + NADH in the cytosol. MAR04697 (EC 1.2.1.8), encoded by ALDH7A1. PMID 10505788, 7646513. KEGG R02565; MetaNetX MNXR96237. Closed in the default model.
- betaine + homocysteine -> dimethylglycine + methionine in the cytosol. MAR04699 (EC 2.1.1.5), encoded by BHMT2 or BHMT. KEGG R02821; MetaNetX MNXR96250. Closed in the default model.
- betaine_aldehyde + H2O + NADP+ -> betaine + 2 H+ + NADPH in the cytosol. MAR04698 (EC 1.2.1.8), encoded by ALDH7A1. PMID 10505788, 7646513. KEGG R02566; MetaNetX MNXR96238.
- alanine + glyoxalate -> glycine + pyruvate in the mitochondria. MAR04788 (EC 2.6.1.44), encoded by AGXT2 or AGXT. KEGG R00369; MetaNetX MNXR95618. Closed in the default model.
- H+ + lipoylprotein + NADH -> dihydrolipoylprotein + NAD+ in the mitochondria. MAR08437 (EC 1.8.1.4, 2.1.2.10), encoded by DLD and GCSH and AMT and GLDC. KEGG R03815; MetaNetX MNXR100069, MNXR100071. Closed in the default model.
- dimethylglycine + FAD + H2O -> FADH2 + formaldehyde + sarcosine in the mitochondria. MAR08439 (EC 1.5.8.4), encoded by DMGDH. MetaNetX MNXR97521. Closed in the default model.
- choline + FAD -> betaine_aldehyde + FADH2 in the mitochondria. MAR08441 (EC 1.1.99.1), encoded by CHDH. MetaNetX MNXR96702. Closed in the default model.
- betaine_aldehyde + H2O + NAD+ -> betaine + 2 H+ + NADH in the mitochondria. MAR08440 (EC 1.2.1.8), encoded by ALDH7A1. KEGG R02565; MetaNetX MNXR96237. Closed in the default model.
- ATP + homoserine -> ADP + H+ + O-phospho-L-homoserine in the cytosol. MAR09718 (EC 2.7.1.39), no gene assigned. KEGG R01771; MetaNetX MNXR100737.
- H2O + O-phospho-L-homoserine -> Pi + threonine in the cytosol. MAR09486 (EC 4.2.3.1), encoded by THNSL1. KEGG R01466; MetaNetX MNXR104846.
- threonine -> acetaldehyde + glycine in the cytosol. MAR04284, no gene assigned. KEGG R00751; MetaNetX MNXR104833. Closed in the default model.
- threonine -> 2-oxobutyrate + H+ + NH3 in the cytosol. MAR04348 (EC 4.3.1.19), encoded by SDS or SDSL. KEGG R00996; MetaNetX MNXR104714.
- 2-oxobutyrate + CoA + NAD+ -> CO2 + NADH + propanoyl-CoA in the cytosol. MAR08442 (EC 1.2.7.2), no gene assigned. MetaNetX MNXR102133. Closed in the default model.
- 6 ATP + 6 glutamate + THF -> 6 ADP + 6 H+ + 6 Pi + THF-hexaglutamate in the cytosol. MAR05392 (EC 6.3.2.17), encoded by FPGS. PMID 16859665, 2645826, 2695555, 7027025, 7142207. KEGG R00942; MetaNetX MNXR105464.
- 6 H2O + THF-hexaglutamate -> 6 glutamate + THF in the cytosol. MAR05393 (EC 3.4.19.9), encoded by GGH. PMID 12909365, 16859665. KEGG R04242; MetaNetX MNXR105465.
- glyoxalate + H+ + NADPH -> glycolate + NADP+ in the cytosol. MAR07702 (EC 1.1.1.79, 1.1.1.81), encoded by GRHPR. KEGG R00465; MetaNetX MNXR100332. Closed in the default model.
- glycolate + O2 -> glyoxalate + H2O2 in the cytosol. MAR07703 (EC 1.1.3.15), encoded by HAO1 or HAO2. KEGG R00475; MetaNetX MNXR100338. Closed in the default model.

Subsystem: Glycine, serine and threonine metabolism